Pathway: Metabolic pathways - Fulvia fulva (part 8 of 11)
KEGG pathway ffu01100
Organism: Fulvia fulva (Eukaryotes > Fungi > Ascomycetes > Dothideomycetes)
The steps and any description are KEGG's general ones. This genome's genes are matched to them by orthology.

Further reactions:
D-Ribulose 5-phosphate <=> D-Ribulose. ATP + D-Ribulose <=> ADP + D-Ribulose 5-phosphate (R01526, EC 2.7.1.47). Catalysed by D-ribulokinase: CLAFUR5_10139.
GMP <=> GDP. GDP + H2O <=> GMP + Orthophosphate (R00328, EC 3.6.1.5). Catalysed by Golgi apyrase: CLAFUR5_11570.
GDP <=> GTP. GTP + H2O <=> GDP + Orthophosphate (R00335, EC 3.6.1.5). Catalysed by Golgi apyrase: CLAFUR5_11570.
Guanosine 3'-diphosphate 5'-triphosphate <=> Guanosine 3',5'-bis(diphosphate). Guanosine 3'-diphosphate 5'-triphosphate + H2O <=> Guanosine 3',5'-bis(diphosphate) + Orthophosphate (R03409, EC 3.6.1.11). Catalysed by exopolyphosphatase: CLAFUR5_05149, CLAFUR5_07027.
GDP <=> GTP. GTP + Pyruvate <=> GDP + Phosphoenolpyruvate (R00430, EC 2.7.1.40). Catalysed by pyruvate kinase: CLAFUR5_02292.
GTP <=> 3',5'-Cyclic GMP. GTP <=> 3',5'-Cyclic GMP + Diphosphate (R00434, EC 4.6.1.1). Catalysed by adenylate cyclase: CLAFUR5_09384.
3',5'-Cyclic GMP <=> GMP. 3',5'-Cyclic GMP + H2O <=> GMP (R01234, EC 3.1.4.17). Catalysed by 3',5'-cyclic-nucleotide phosphodiesterase: CLAFUR5_01145.
Xanthosine 5'-phosphate <=> Xanthosine. Xanthosine 5'-phosphate + H2O <=> Xanthosine + Orthophosphate (R02719, EC 3.1.3.5). Catalysed by 5'/3'-nucleotidase: CLAFUR5_12627.
Xanthosine <=> Xanthine. Xanthosine + Orthophosphate <=> Xanthine + alpha-D-Ribose 1-phosphate (R02297, EC 2.4.2.1). Catalysed by purine-nucleoside phosphorylase: CLAFUR5_06813.
1,7-Dimethylxanthine <=> 1,7-Dimethyluric acid. 1,7-Dimethylxanthine + Oxygen + H2O <=> 1,7-Dimethyluric acid + Hydrogen peroxide (R07977, EC 1.17.3.2). Catalysed by xanthine dehydrogenase/oxidase: CLAFUR5_01414.
dGTP <=> dGMP. dGTP + H2O <=> dGMP + Diphosphate (R01855, EC 3.6.1.-). Catalysed by XTP/dITP diphosphohydrolase: CLAFUR5_07650, CLAFUR5_07651.
Deoxyguanosine <=> dGMP. dGMP + H2O <=> Deoxyguanosine + Orthophosphate (R01968, EC 3.1.3.5, 3.1.3.89). Catalysed by 5'/3'-nucleotidase: CLAFUR5_12627; 5'-deoxynucleotidase: CLAFUR5_07916.
Deoxyguanosine <=> Guanine. Deoxyguanosine + Orthophosphate <=> Guanine + 2-Deoxy-D-ribose 1-phosphate (R01969, EC 2.4.2.1). Catalysed by purine-nucleoside phosphorylase: CLAFUR5_06813.
Dihydrofolate <=> Folate. Dihydrofolate + NAD+ <=> Folate + NADH + H+ (R02235, EC 1.5.1.3). Catalysed by dihydrofolate reductase: CLAFUR5_06105.
Folate <=> Tetrahydrofolate. Tetrahydrofolate + 2 NAD+ <=> Folate + 2 NADH + 2 H+ (R00937, EC 1.5.1.3). Catalysed by dihydrofolate reductase: CLAFUR5_06105.
Tetrahydrofolate <=> 10-Formyltetrahydrofolate. 10-Formyltetrahydrofolate + H2O <=> Formate + Tetrahydrofolate (R00944, EC 3.5.1.10). Catalysed by formyltetrahydrofolate deformylase: CLAFUR5_12513.
5,10-Methylenetetrahydrofolate <=> 5-Methyltetrahydrofolate. 5-Methyltetrahydrofolate + NADP+ <=> 5,10-Methylenetetrahydrofolate + NADPH + H+ (R01224, EC 1.5.1.53). Catalysed by methylenetetrahydrofolate reductase (NADPH): CLAFUR5_07224, CLAFUR5_07965.
Folinic acid <=> 5,10-Methenyltetrahydrofolate. ATP + Folinic acid + H+ <=> ADP + Orthophosphate + 5,10-Methenyltetrahydrofolate (R02301, EC 6.3.3.2). Catalysed by 5-formyltetrahydrofolate cyclo-ligase: CLAFUR5_07982.
Tetrahydrofolate <=> 10-Formyltetrahydrofolate. L-Methionyl-tRNA + 10-Formyltetrahydrofolate <=> Tetrahydrofolate + N-Formylmethionyl-tRNA (R03940, EC 2.1.2.9). Catalysed by methionyl-tRNA formyltransferase: CLAFUR5_13552.
Tetrahydrofolate <=> 5,10-Methenyltetrahydrofolate. 5'-Phosphoribosylglycinamide + 5,10-Methenyltetrahydrofolate + H2O <=> 5'-Phosphoribosyl-N-formylglycinamide + Tetrahydrofolate (R04326, EC 2.1.2.2). Catalysed by phosphoribosylglycinamide formyltransferase: CLAFUR5_04960.
Folate <=> Tetrahydrofolate. Tetrahydrofolate + 2 NADP+ <=> Folate + 2 NADPH + 2 H+ (R00940, EC 1.5.1.3). Catalysed by dihydrofolate reductase: CLAFUR5_06105.
Dihydrofolate <=> Folate. Dihydrofolate + NADP+ <=> Folate + NADPH + H+ (R02236, EC 1.5.1.3). Catalysed by dihydrofolate reductase: CLAFUR5_06105.
Thiosulfate <=> Sulfite. Thiosulfate + Cyanide ion <=> Sulfite + Thiocyanate (R01931, EC 2.8.1.1). Catalysed by thiosulfate/3-mercaptopyruvate sulfurtransferase: CLAFUR5_02088.
ADP <=> AMP. ADP + H2O <=> AMP + Orthophosphate (R00122, EC 3.6.1.5). Catalysed by Golgi apyrase: CLAFUR5_11570.
AMP <=> Adenosine. ATP + Adenosine <=> ADP + AMP (R00185, EC 2.7.1.20). Catalysed by adenosine kinase: CLAFUR5_02687.
Adenosine <=> Adenine. Adenosine + Orthophosphate <=> Adenine + alpha-D-Ribose 1-phosphate (R01561, EC 2.4.2.1). Catalysed by purine-nucleoside phosphorylase: CLAFUR5_06813.
AMP <=> Adenine. AMP + Diphosphate <=> Adenine + 5-Phospho-alpha-D-ribose 1-diphosphate (R00190, EC 2.4.2.7). Catalysed by adenine phosphoribosyltransferase: CLAFUR5_04235.
ATP <=> 3',5'-Cyclic AMP. ATP <=> 3',5'-Cyclic AMP + Diphosphate (R00089, EC 4.6.1.1). Catalysed by adenylate cyclase: CLAFUR5_09384.
3',5'-Cyclic AMP <=> AMP. 3',5'-Cyclic AMP + H2O <=> AMP (R00191, EC 3.1.4.17). Catalysed by 3',5'-cyclic-nucleotide phosphodiesterase: CLAFUR5_01145.
dATP <=> dADP. dATP + Pyruvate <=> dADP + Phosphoenolpyruvate (R01138, EC 2.7.1.40). Catalysed by pyruvate kinase: CLAFUR5_02292.
dADP <=> dAMP. ATP + dAMP <=> ADP + dADP (R01547, EC 2.7.4.3). Catalysed by adenylate kinase: CLAFUR5_03063, CLAFUR5_04683; adenylate kinase: CLAFUR5_07652.
dAMP <=> Deoxyadenosine. dAMP + H2O <=> Deoxyadenosine + Orthophosphate (R02088, EC 3.1.3.5, 3.1.3.89). Catalysed by 5'/3'-nucleotidase: CLAFUR5_12627; 5'-deoxynucleotidase: CLAFUR5_07916.
Deoxyadenosine <=> Deoxyinosine. Deoxyadenosine + H2O <=> Deoxyinosine + Ammonia (R02556, EC 3.5.4.4). Catalysed by adenosine deaminase CECR1: CLAFUR5_00587, CLAFUR5_12122.
Deoxyadenosine <=> Adenine. Deoxyadenosine + Orthophosphate <=> Adenine + 2-Deoxy-D-ribose 1-phosphate (R02557, EC 2.4.2.1). Catalysed by purine-nucleoside phosphorylase: CLAFUR5_06813.
Sulfite <=> Sulfate. Sulfite + Oxygen + H2O <=> Sulfate + Hydrogen peroxide (R00533, EC 1.8.3.1). Catalysed by sulfite oxidase: CLAFUR5_07304, CLAFUR5_13019.
L-Methionine <=> L-Methionine S-oxide. L-Methionine + Thioredoxin disulfide + H2O <=> L-Methionine S-oxide + Thioredoxin (R02025, EC 1.8.4.14). Catalysed by L-methionine (R)-S-oxide reductase: CLAFUR5_01047.
1-(5'-Phosphoribosyl)-5-amino-4-imidazolecarboxamide <=> 5-Amino-4-imidazolecarboxyamide. 1-(5'-Phosphoribosyl)-5-amino-4-imidazolecarboxamide + Diphosphate <=> 5-Amino-4-imidazolecarboxyamide + 5-Phospho-alpha-D-ribose 1-diphosphate (R04378, EC 2.4.2.7). Catalysed by adenine phosphoribosyltransferase: CLAFUR5_04235.
Hypoxanthine <=> Adenine. Adenine + H2O <=> Hypoxanthine + Ammonia (R01244, EC 3.5.4.2). Catalysed by adenine deaminase: CLAFUR5_03034.
Hypoxanthine <=> Deoxyinosine. Deoxyinosine + Orthophosphate <=> Hypoxanthine + 2-Deoxy-D-ribose 1-phosphate (R02748, EC 2.4.2.1). Catalysed by purine-nucleoside phosphorylase: CLAFUR5_06813.
Dimethylallyl diphosphate <=> tRNA containing 6-isopentenyladenosine. Dimethylallyl diphosphate + tRNA adenine <=> Diphosphate + tRNA containing 6-isopentenyladenosine (R01122, EC 2.5.1.75). Catalysed by tRNA dimethylallyltransferase: CLAFUR5_03503.
3-Methyl-2-oxobutanoic acid <=> [Dihydrolipoyllysine-residue (2-methylpropanoyl)transferase] S-(2-methylpropanoyl)dihydrolipoyllysine. 3-Methyl-2-oxobutanoic acid + Enzyme N6-(lipoyl)lysine <=> [Dihydrolipoyllysine-residue (2-methylpropanoyl)transferase] S-(2-methylpropanoyl)dihydrolipoyllysine + CO2 (R01701, EC 1.2.4.4). Catalysed by 2-oxoisovalerate dehydrogenase E1 component subunit alpha: CLAFUR5_00477; 2-oxoisovalerate dehydrogenase E1 component subunit beta: CLAFUR5_01192.
2-Oxobutanoate <=> 2-(alpha-Hydroxypropyl)thiamine diphosphate. 2-Oxobutanoate + Thiamin diphosphate <=> 2-(alpha-Hydroxypropyl)thiamine diphosphate + CO2 (R10996, EC 1.2.4.4). Catalysed by 2-oxoisovalerate dehydrogenase E1 component subunit alpha: CLAFUR5_00477; 2-oxoisovalerate dehydrogenase E1 component subunit beta: CLAFUR5_01192.
2-(alpha-Hydroxypropyl)thiamine diphosphate <=> Enzyme N6-(S-propyldihydrolipoyl)lysine. 2-(alpha-Hydroxypropyl)thiamine diphosphate + Enzyme N6-(lipoyl)lysine <=> Enzyme N6-(S-propyldihydrolipoyl)lysine + Thiamin diphosphate (R10997, EC 1.2.4.4). Catalysed by 2-oxoisovalerate dehydrogenase E1 component subunit alpha: CLAFUR5_00477; 2-oxoisovalerate dehydrogenase E1 component subunit beta: CLAFUR5_01192.
(S)-3-Methyl-2-oxopentanoic acid <=> [Dihydrolipoyllysine-residue (2-methylpropanoyl)transferase] S-(2-methylbutanoyl)dihydrolipoyllysine. (S)-3-Methyl-2-oxopentanoic acid + Enzyme N6-(lipoyl)lysine <=> [Dihydrolipoyllysine-residue (2-methylpropanoyl)transferase] S-(2-methylbutanoyl)dihydrolipoyllysine + CO2 (R04225, EC 1.2.4.4). Catalysed by 2-oxoisovalerate dehydrogenase E1 component subunit alpha: CLAFUR5_00477; 2-oxoisovalerate dehydrogenase E1 component subunit beta: CLAFUR5_01192.
(S)-2-Methylbutanoyl-CoA <=> [Dihydrolipoyllysine-residue (2-methylpropanoyl)transferase] S-(2-methylbutanoyl)dihydrolipoyllysine. (S)-2-Methylbutanoyl-CoA + Enzyme N6-(dihydrolipoyl)lysine <=> CoA + [Dihydrolipoyllysine-residue (2-methylpropanoyl)transferase] S-(2-methylbutanoyl)dihydrolipoyllysine (R03174, EC 2.3.1.168). Catalysed by 2-oxoisovalerate dehydrogenase E2 component (dihydrolipoyl transacylase): CLAFUR5_00863.
D-Fructose <=> D-Fructose 6-phosphate. ATP + D-Fructose <=> ADP + D-Fructose 6-phosphate (R00760, EC 2.7.1.1). Catalysed by hexokinase: CLAFUR5_01831, CLAFUR5_09527, CLAFUR5_10360.
D-Fructose <=> D-Fructose 1-phosphate. ATP + D-Fructose <=> ADP + D-Fructose 1-phosphate (R00866, EC 2.7.1.3). Catalysed by ketohexokinase: CLAFUR5_04982.
D-Fructose 1-phosphate <=> Glycerone phosphate. D-Fructose 1-phosphate <=> Glycerone phosphate + D-Glyceraldehyde (R02568, EC 4.1.2.13). Catalysed by fructose-bisphosphate aldolase, class I: CLAFUR5_13979; fructose-bisphosphate aldolase, class II: CLAFUR5_03540, CLAFUR5_05490, CLAFUR5_06597.
alpha-D-Glucose <=> beta-D-Glucose (R01602, EC 5.1.3.3). Catalysed by aldose 1-epimerase: CLAFUR5_04174, CLAFUR5_11776, CLAFUR5_13192.
beta-D-Glucose <=> beta-D-Glucose 6-phosphate. ATP + beta-D-Glucose <=> ADP + beta-D-Glucose 6-phosphate (R01600, EC 2.7.1.1). Catalysed by hexokinase: CLAFUR5_01831, CLAFUR5_09527, CLAFUR5_10360.
alpha-D-Glucose <=> Dextrin. Dextrin + H2O <=> D-Glucose + Dextrin (R01791, EC 3.2.1.10, 3.2.1.3). Catalysed by glucoamylase: CLAFUR5_08077; oligo-1,6-glucosidase: CLAFUR5_05798, CLAFUR5_10768, CLAFUR5_11447.
CTP <=> CMP. CTP + H2O <=> CMP + Diphosphate (R00515, EC 3.6.1.-). Catalysed by nucleoside triphosphate pyrophosphatase: CLAFUR5_11746.
CMP <=> Cytidine. CMP + H2O <=> Cytidine + Orthophosphate (R00511, EC 3.1.3.5). Catalysed by 5'/3'-nucleotidase: CLAFUR5_12627.
Cytidine <=> Uridine. Cytidine + H2O <=> Uridine + Ammonia (R01878, EC 3.5.4.5). Catalysed by cytidine deaminase: CLAFUR5_01154.
Uracil <=> Cytosine. Cytosine + H2O <=> Uracil + Ammonia (R00974, EC 3.5.4.1). Catalysed by cytosine/creatinine deaminase: CLAFUR5_08702.
Malonate <=> Malonyl-CoA. ATP + Malonate + CoA <=> AMP + Diphosphate + Malonyl-CoA (R12300, EC 6.2.1.76, 6.2.1.-). Catalysed by malonyl-CoA/methylmalonyl-CoA synthetase: CLAFUR5_08572.
Uracil <=> Pseudouridine 5'-phosphate. Uracil + D-Ribose 5-phosphate <=> Pseudouridine 5'-phosphate + H2O (R01055, EC 4.2.1.70). Catalysed by pseudouridylate synthase / pseudouridine kinase: CLAFUR5_09501.
CMP <=> Cytidine. ATP + Cytidine <=> ADP + CMP (R00513, EC 2.7.1.48). Catalysed by uridine kinase: CLAFUR5_11635.
CMP <=> Cytidine. UTP + Cytidine <=> UDP + CMP (R00516). Catalysed by uridine kinase: CLAFUR5_11635.
CMP <=> Cytidine. GTP + Cytidine <=> GDP + CMP (R00517, EC 2.7.1.48). Catalysed by uridine kinase: CLAFUR5_11635.
CMP <=> Cytidine. dATP + Cytidine <=> dADP + CMP (R01548). Catalysed by uridine kinase: CLAFUR5_11635.
CMP <=> Cytidine. dGTP + Cytidine <=> dGDP + CMP (R02091). Catalysed by uridine kinase: CLAFUR5_11635.
CMP <=> Cytidine. dCTP + Cytidine <=> dCDP + CMP (R02371). Catalysed by uridine kinase: CLAFUR5_11635.
CMP <=> Cytidine. dUTP + Cytidine <=> dUDP + CMP (R02372). Catalysed by uridine kinase: CLAFUR5_11635.
CTP <=> CDP. CTP + H2O <=> CDP + Orthophosphate (R00569, EC 3.6.1.5). Catalysed by Golgi apyrase: CLAFUR5_11570.
CDP <=> CMP. ATP + CMP <=> ADP + CDP (R00512, EC 2.7.4.14). Catalysed by UMP-CMP kinase: CLAFUR5_04692, CLAFUR5_04953, CLAFUR5_07628.
CDP <=> CMP. CDP + H2O <=> CMP + Orthophosphate (R00514, EC 3.6.1.5). Catalysed by Golgi apyrase: CLAFUR5_11570.
UTP <=> UDP. UTP + H2O <=> UDP + Orthophosphate (R00159, EC 3.6.1.5). Catalysed by Golgi apyrase: CLAFUR5_11570.
dUDP <=> dUMP. ATP + dUMP <=> ADP + dUDP (R02098, EC 2.7.4.9). Catalysed by dTMP kinase: CLAFUR5_07738.
dUMP <=> dCMP. dCMP + H2O <=> dUMP + Ammonia (R01663, EC 3.5.4.12). Catalysed by dCMP deaminase: CLAFUR5_09097.
L-Lysine <=> (3S)-3,6-Diaminohexanoate (R00461, EC 5.4.3.2). Catalysed by lysine 2,3-aminomutase: CLAFUR5_04285, CLAFUR5_05560.
D-Proline <=> 1-Pyrroline-2-carboxylate. D-Proline + Oxygen <=> 1-Pyrroline-2-carboxylate + Hydrogen peroxide (R02894, EC 1.4.3.3). Catalysed by D-amino-acid oxidase: CLAFUR5_05841, CLAFUR5_11024.
Cadaverine <=> 5-Aminopentanal. Cadaverine + H2O + Oxygen <=> 5-Aminopentanal + Ammonia + Hydrogen peroxide (R06740, EC 1.4.3.21). Catalysed by primary-amine oxidase: CLAFUR5_04532, CLAFUR5_07095, CLAFUR5_09322, CLAFUR5_09617.
(S)-2,3,4,5-Tetrahydropyridine-2-carboxylate <=> L-Pipecolate. L-Pipecolate + Oxygen <=> (S)-2,3,4,5-Tetrahydropyridine-2-carboxylate + Hydrogen peroxide (R02204, EC 1.5.3.7). Catalysed by sarcosine oxidase / L-pipecolate oxidase: CLAFUR5_00015, CLAFUR5_09275, CLAFUR5_09487, CLAFUR5_10500.
L-Serine <=> Dehydroalanine. L-Serine <=> Dehydroalanine + H2O (R00590, EC 4.3.1.17). Catalysed by L-serine/L-threonine ammonia-lyase: CLAFUR5_05115, CLAFUR5_13281.
L-Serine <=> L-Cysteine. L-Serine + Hydrogen sulfide <=> L-Cysteine + H2O (R00891, EC 4.2.1.22). Catalysed by cystathionine beta-synthase: CLAFUR5_07789.
L-Serine <=> 5,10-Methylenetetrahydromethanopterin. L-Serine + 5,6,7,8-Tetrahydromethanopterin <=> 5,10-Methylenetetrahydromethanopterin + Glycine + H2O (R09099, EC 2.1.2.1). Catalysed by glycine hydroxymethyltransferase: CLAFUR5_09618, CLAFUR5_13036.
UDP-N-acetyl-alpha-D-glucosamine <=> Chitin. UDP-N-acetyl-alpha-D-glucosamine + Chitin <=> UDP + Chitin (R02335, EC 2.4.1.16). Catalysed by chitin synthase: CLAFUR5_02591, CLAFUR5_02592, CLAFUR5_02631, CLAFUR5_04368, CLAFUR5_08400, CLAFUR5_08411, CLAFUR5_11846.
Chitin <=> N-Acetyl-D-glucosamine. Chitin + H2O <=> N-Acetyl-D-glucosamine + Chitin (R01206, EC 3.2.1.14). Catalysed by chitinase: CLAFUR5_05197, CLAFUR5_07734, CLAFUR5_08259, CLAFUR5_12716, CLAFUR5_12793, CLAFUR5_13014, CLAFUR5_13248, CLAFUR5_13575.
Chitin <=> Chitobiose. Chitin + H2O <=> Chitobiose + Chitin (R02334, EC 3.2.1.14). Catalysed by chitinase: CLAFUR5_05197, CLAFUR5_07734, CLAFUR5_08259, CLAFUR5_12716, CLAFUR5_12793, CLAFUR5_13014, CLAFUR5_13248, CLAFUR5_13575.
Chitobiose <=> N-Acetyl-D-glucosamine. Chitobiose + H2O <=> 2 N-Acetyl-D-glucosamine (R00022, EC 3.2.1.52). Catalysed by beta-N-acetylhexosaminidase: CLAFUR5_10363; hexosaminidase: CLAFUR5_09755, CLAFUR5_12120.
Uroporphyrinogen I <=> Coproporphyrinogen I. Uroporphyrinogen I <=> Coproporphyrinogen I + 4 CO2 (R04972, EC 4.1.1.37). Catalysed by uroporphyrinogen decarboxylase: CLAFUR5_08701.
Heme <=> Cytochrome c. Cytochrome c <=> Apocytochrome c + Heme (R02480, EC 4.4.1.17). Catalysed by cytochrome c heme-lyase: CLAFUR5_10244, CLAFUR5_13532.
Heme <=> Heme O. Heme + H2O + trans,trans-Farnesyl diphosphate <=> Heme O + Diphosphate (R07411, EC 2.5.1.141). Catalysed by heme o synthase: CLAFUR5_02070.
Heme O <=> Heme A. Heme O + H2O + 2 Acceptor <=> Heme A + 2 Reduced acceptor (R07412, EC 1.17.99.9). Catalysed by heme a synthase: CLAFUR5_01549.
L-Proline <=> Hydroxyproline. L-Proline + 2-Oxoglutarate + Oxygen <=> Hydroxyproline + Succinate + CO2 (R01252, EC 1.14.11.2). Catalysed by prolyl 4-hydroxylase: CLAFUR5_02067, CLAFUR5_12308.
Hydroxyproline <=> L-1-Pyrroline-3-hydroxy-5-carboxylate. Hydroxyproline + NAD+ <=> L-1-Pyrroline-3-hydroxy-5-carboxylate + NADH + H+ (R03291, EC 1.5.1.2). Catalysed by pyrroline-5-carboxylate reductase: CLAFUR5_00010, CLAFUR5_06073, CLAFUR5_08795, CLAFUR5_09492.
Hydroxyproline <=> L-1-Pyrroline-3-hydroxy-5-carboxylate. Hydroxyproline + NADP+ <=> L-1-Pyrroline-3-hydroxy-5-carboxylate + NADPH + H+ (R03293, EC 1.5.1.2). Catalysed by pyrroline-5-carboxylate reductase: CLAFUR5_00010, CLAFUR5_06073, CLAFUR5_08795, CLAFUR5_09492.
alpha-D-Ribose 1-phosphate <=> D-Ribose 5-phosphate (R01057, EC 5.4.2.2). Catalysed by phosphoglucomutase: CLAFUR5_09685, CLAFUR5_10664.
UMP <=> UTP. UTP + H2O <=> UMP + Diphosphate (R00662, EC 3.6.1.-). Catalysed by nucleoside triphosphate pyrophosphatase: CLAFUR5_11746.
UMP <=> Uridine. UMP + H2O <=> Uridine + Orthophosphate (R00963, EC 3.1.3.5). Catalysed by 5'/3'-nucleotidase: CLAFUR5_12627.
UMP <=> Uracil. UMP + Diphosphate <=> Uracil + 5-Phospho-alpha-D-ribose 1-diphosphate (R00966, EC 2.4.2.9). Catalysed by uracil phosphoribosyltransferase: CLAFUR5_03225, CLAFUR5_07130.
UMP <=> Uridine. UTP + Uridine <=> UDP + UMP (R00967). Catalysed by uridine kinase: CLAFUR5_11635.
UMP <=> Uridine. GTP + Uridine <=> GDP + UMP (R00968, EC 2.7.1.48). Catalysed by uridine kinase: CLAFUR5_11635.
UMP <=> Uridine. ITP + Uridine <=> IDP + UMP (R00970). Catalysed by uridine kinase: CLAFUR5_11635.
UMP <=> Uridine. dGTP + Uridine <=> dGDP + UMP (R01880). Catalysed by uridine kinase: CLAFUR5_11635.
UMP <=> Uridine. dTTP + Uridine <=> dTDP + UMP (R02097). Catalysed by uridine kinase: CLAFUR5_11635.
UMP <=> Uridine. dCTP + Uridine <=> dCDP + UMP (R02327). Catalysed by uridine kinase: CLAFUR5_11635.
UMP <=> Uridine. dUTP + Uridine <=> dUDP + UMP (R02332). Catalysed by uridine kinase: CLAFUR5_11635.
Riboflavin <=> FMN. FMN + H2O <=> Riboflavin + Orthophosphate (R00548, EC 3.1.3.2). Catalysed by acid phosphatase: CLAFUR5_00526, CLAFUR5_01597, CLAFUR5_02842, CLAFUR5_05644, CLAFUR5_05885; low molecular weight phosphotyrosine protein phosphatase: CLAFUR5_11847.
Thiamin diphosphate <=> Thiamin triphosphate. Thiamin triphosphate + H2O <=> Thiamin diphosphate + Orthophosphate (R00618, EC 3.6.1.28). Catalysed by thiamine-triphosphatase: CLAFUR5_04686.
Thiamin diphosphate <=> Thiamin triphosphate. Thiamin diphosphate + ADP <=> Thiamin triphosphate + AMP (R11319, EC 2.7.4.3). Catalysed by adenylate kinase: CLAFUR5_03063, CLAFUR5_04683.
1-Phosphatidyl-D-myo-inositol <=> Inositol 1-phosphate. 1-Phosphatidyl-D-myo-inositol + H2O <=> Inositol 1-phosphate + 1,2-Diacyl-sn-glycerol (R03332, EC 3.1.4.11, 4.6.1.13). Catalysed by 1-phosphatidylinositol phosphodiesterase: CLAFUR5_01060, CLAFUR5_01893, CLAFUR5_09162; phosphatidylinositol phospholipase C, delta: CLAFUR5_01097.
Inositol 1-phosphate <=> myo-Inositol. Inositol 1-phosphate + H2O <=> myo-Inositol + Orthophosphate (R01185, EC 3.1.3.25). Catalysed by myo-inositol-1(or 4)-monophosphatase: CLAFUR5_10252, CLAFUR5_10640.
myo-Inositol <=> 2,4,6/3,5-Pentahydroxycyclohexanone. myo-Inositol + NAD+ <=> 2,4,6/3,5-Pentahydroxycyclohexanone + NADH + H+ (R01183, EC 1.1.1.18). Catalysed by myo-inositol 2-dehydrogenase / D-chiro-inositol 1-dehydrogenase: CLAFUR5_00538.
myo-Inositol + CDP-diacylglycerol <=> 1-Phosphatidyl-D-myo-inositol. CDP-diacylglycerol + myo-Inositol <=> CMP + 1-Phosphatidyl-D-myo-inositol (R01802, EC 2.7.8.11). Catalysed by CDP-diacylglycerol--inositol 3-phosphatidyltransferase: CLAFUR5_03810, CLAFUR5_07794.
1-Phosphatidyl-D-myo-inositol <=> 1-Phosphatidyl-1D-myo-inositol 3-phosphate. ATP + 1-Phosphatidyl-D-myo-inositol <=> ADP + 1-Phosphatidyl-1D-myo-inositol 3-phosphate (R03362, EC 2.7.1.137). Catalysed by phosphatidylinositol 3-kinase: CLAFUR5_05614.
1-Phosphatidyl-D-myo-inositol <=> 1-Phosphatidyl-1D-myo-inositol 4-phosphate. 1-Phosphatidyl-1D-myo-inositol 4-phosphate + H2O <=> 1-Phosphatidyl-D-myo-inositol + Orthophosphate (R11680, EC 3.1.3.-). Catalysed by phosphatidylinositol 4-phosphatase: CLAFUR5_01579.
1-Phosphatidyl-1D-myo-inositol 4-phosphate <=> 1-Phosphatidyl-D-myo-inositol 4,5-bisphosphate. 1-Phosphatidyl-D-myo-inositol 4,5-bisphosphate + H2O <=> 1-Phosphatidyl-1D-myo-inositol 4-phosphate + Orthophosphate (R04404, EC 3.1.3.36). Catalysed by inositol polyphosphate 5-phosphatase INPP5B/F: CLAFUR5_06637; synaptojanin: CLAFUR5_12361.
(GlcN)1 (Ino(acyl)-P)1 (Man)3 (EtN)1 (P)1 <=> (GlcN)1 (Ino(acyl)-P)1 (Man)4 (EtN)1 (P)1. Dolichyl phosphate D-mannose + G00149 <=> Dolichyl phosphate + G00140 (R07129, EC 2.4.1.-). Catalysed by GPI mannosyltransferase 4: CLAFUR5_07110.
(GlcN)1 (Ino(acyl)-P)1 (Man)4 (EtN)1 (P)1 <=> (GlcN)1 (Ino(acyl)-P)1 (Man)4 (EtN)2 (P)2. Phosphatidylethanolamine + G00140 <=> 1,2-Diacyl-sn-glycerol + G00141 (R05923, EC 2.7.-.-). Catalysed by GPI ethanolamine phosphate transferase 2/3 subunit F: CLAFUR5_01264; GPI ethanolamine phosphate transferase 3 subunit O: CLAFUR5_03316.
(GlcN)1 (Ino(acyl)-P)1 (Man)4 (EtN)2 (P)2 <=> (GlcN)1 (Ino(acyl)-P)1 (Man)4 (EtN)3 (P)3. Phosphatidylethanolamine + G00141 <=> 1,2-Diacyl-sn-glycerol + G00151 (R05924, EC 2.7.-.-). Catalysed by GPI ethanolamine phosphate transferase 2/3 subunit F: CLAFUR5_01264; ethanolamine phosphate transferase 2 subunit G: CLAFUR5_07240.
Menaquinone <=> Menaquinol. Menaquinone + H+ + NADH <=> Menaquinol + NAD+ (R02964, EC 1.6.5.2). Catalysed by NAD(P)H dehydrogenase (quinone): CLAFUR5_07881.
4-Hydroxybenzoate <=> Benzoate. Benzoate + [Reduced NADPH---hemoprotein reductase] + Oxygen <=> 4-Hydroxybenzoate + [Oxidized NADPH---hemoprotein reductase] + H2O (R01295, EC 1.14.14.92). Catalysed by benzoate 4-monooxygenase: CLAFUR5_07071.
2-Polyprenyl-6-methoxyphenol <=> 2-Polyprenyl-6-methoxy-1,4-benzoquinone. 2-Polyprenyl-6-methoxyphenol + Oxygen <=> 2-Polyprenyl-6-methoxy-1,4-benzoquinone + H2O (R08773, EC 1.14.13.-). Catalysed by 4-hydroxy-3-polyprenylbenzoate 5-hydroxylase / 2-methoxy-6-polyprenylphenol 4-hydroxylase: CLAFUR5_08017.
2-Polyprenyl-6-methoxy-1,4-benzoquinone <=> 2-Polyprenyl-3-methyl-6-methoxy-1,4-benzoquinone. 2-Polyprenyl-6-methoxy-1,4-benzoquinone + S-Adenosyl-L-methionine <=> 2-Polyprenyl-3-methyl-6-methoxy-1,4-benzoquinone + S-Adenosyl-L-homocysteine (R08774). Catalysed by 2-methoxy-6-polyprenyl-1,4-benzoquinol methylase: CLAFUR5_00478.
2-Polyprenyl-3-methyl-6-methoxy-1,4-benzoquinone <=> 2-Polyprenyl-3-methyl-5-hydroxy-6-methoxy-1,4-benzoquinone. 2-Polyprenyl-3-methyl-6-methoxy-1,4-benzoquinone + Reduced acceptor + Oxygen <=> 2-Polyprenyl-3-methyl-5-hydroxy-6-methoxy-1,4-benzoquinone + Acceptor + H2O (R08775, EC 1.14.13.-). Catalysed by 3-demethoxyubiquinol 3-hydroxylase: CLAFUR5_12018.
L-Homocysteine <=> L-Methionine. S-Methyl-L-methionine + L-Homocysteine <=> 2 L-Methionine (R11063, EC 2.1.1.10). Catalysed by homocysteine S-methyltransferase: CLAFUR5_01007.
Sucrose <=> D-Glucose + D-Fructose. Sucrose + H2O <=> D-Fructose + D-Glucose (R00801, EC 3.2.1.10, 3.2.1.20, 3.2.1.26). Catalysed by oligo-1,6-glucosidase: CLAFUR5_05798, CLAFUR5_10768, CLAFUR5_11447; alpha-glucosidase: CLAFUR5_02653, CLAFUR5_08588, CLAFUR5_11890, CLAFUR5_14520; beta-fructofuranosidase: CLAFUR5_04940, CLAFUR5_06980, CLAFUR5_08225, CLAFUR5_13078.
alpha,alpha-Trehalose <=> D-Glucose. alpha,alpha-Trehalose + H2O <=> 2 D-Glucose (R00010, EC 3.2.1.28). Catalysed by alpha,alpha-trehalase: CLAFUR5_00293, CLAFUR5_11839.
UDP-glucose <=> alpha,alpha'-Trehalose 6-phosphate. UDP-glucose + alpha-D-Glucose 6-phosphate <=> UDP + alpha,alpha'-Trehalose 6-phosphate (R02737, EC 2.4.1.15). Catalysed by trehalose 6-phosphate synthase: CLAFUR5_09639; trehalose 6-phosphate synthase/phosphatase: CLAFUR5_08967.
alpha,alpha'-Trehalose 6-phosphate <=> alpha,alpha-Trehalose. alpha,alpha'-Trehalose 6-phosphate + H2O <=> alpha,alpha-Trehalose + Orthophosphate (R02778, EC 3.1.3.12). Catalysed by trehalose 6-phosphate synthase/phosphatase: CLAFUR5_08967.
Cellulose <=> Cellobiose. Cellulose + H2O <=> Cellulose + Cellobiose (R02886, EC 3.2.1.91). Catalysed by cellulose 1,4-beta-cellobiosidase: CLAFUR5_01646, CLAFUR5_11046.
Cellobiose <=> D-Glucose. Cellobiose + H2O <=> 2 D-Glucose (R00306, EC 3.2.1.21). Catalysed by beta-glucosidase: CLAFUR5_04563; beta-glucosidase: CLAFUR5_01503, CLAFUR5_02247, CLAFUR5_04544, CLAFUR5_05718, CLAFUR5_06055, CLAFUR5_08984, CLAFUR5_11034, CLAFUR5_11712, CLAFUR5_11785, CLAFUR5_11958, CLAFUR5_12211, CLAFUR5_12876, CLAFUR5_13727, CLAFUR5_14146.
Cellulose <=> Cellodextrin. Cellulose + H2O <=> Cellulose + Cellodextrin (R11307, EC 3.2.1.4). Catalysed by endoglucanase: CLAFUR5_02603, CLAFUR5_02990, CLAFUR5_05976.
Cellodextrin <=> Cellobiose. Cellodextrin + (n-2) H2O <=> (n-2) D-Glucose + Cellobiose (R02887, EC 3.2.1.21). Catalysed by beta-glucosidase: CLAFUR5_04563; beta-glucosidase: CLAFUR5_01503, CLAFUR5_02247, CLAFUR5_04544, CLAFUR5_05718, CLAFUR5_06055, CLAFUR5_08984, CLAFUR5_11034, CLAFUR5_11712, CLAFUR5_11785, CLAFUR5_11958, CLAFUR5_12211, CLAFUR5_12876, CLAFUR5_13727, CLAFUR5_14146.
Cellodextrin <=> Cellobiose (R11308, EC 3.2.1.4, 3.2.1.91). Catalysed by endoglucanase: CLAFUR5_02603, CLAFUR5_02990, CLAFUR5_05976; cellulose 1,4-beta-cellobiosidase: CLAFUR5_01646, CLAFUR5_11046.
UDP-glucose <=> 1,3-beta-D-Glucan. UDP-glucose + 1,3-beta-D-Glucan <=> UDP + 1,3-beta-D-Glucan (R03118, EC 2.4.1.34). Catalysed by 1,3-beta-glucan synthase: CLAFUR5_13001.
1,3-beta-D-Glucan <=> D-Glucose. 1,3-beta-D-Glucan + H2O <=> D-Glucose + 1,3-beta-D-Glucan (R00308, EC 3.2.1.39, 3.2.1.58). Catalysed by glucan endo-1,3-beta-D-glucosidase: CLAFUR5_03067, CLAFUR5_04765, CLAFUR5_09880; glucan 1,3-beta-glucosidase: CLAFUR5_00192, CLAFUR5_00794, CLAFUR5_01976, CLAFUR5_03607, CLAFUR5_05564, CLAFUR5_06407, CLAFUR5_11901, CLAFUR5_12089.
beta-D-Glucoside <=> D-Glucose. beta-D-Glucoside + H2O <=> D-Glucose + ROH (R03527, EC 3.2.1.21). Catalysed by beta-glucosidase: CLAFUR5_04563; beta-glucosidase: CLAFUR5_01503, CLAFUR5_02247, CLAFUR5_04544, CLAFUR5_05718, CLAFUR5_06055, CLAFUR5_08984, CLAFUR5_11034, CLAFUR5_11712, CLAFUR5_11785, CLAFUR5_11958, CLAFUR5_12211, CLAFUR5_12876, CLAFUR5_13727, CLAFUR5_14146.
D-Glucuronolactone <=> D-Glucarate. D-Glucuronolactone + NAD+ + 2 H2O <=> D-Glucarate + NADH + H+ (R02957, EC 1.2.1.3). Catalysed by aldehyde dehydrogenase (NAD+): CLAFUR5_00560, CLAFUR5_07030, CLAFUR5_09829, CLAFUR5_09988, CLAFUR5_11421, CLAFUR5_11981.
L-Xylulose <=> L-Arabitol. L-Arabitol + NAD+ <=> L-Xylulose + NADH + H+ (R01903, EC 1.1.1.12). Catalysed by L-arabinitol 4-dehydrogenase: CLAFUR5_11836.
L-Arabitol <=> L-Arabinose. L-Arabitol + NAD+ <=> L-Arabinose + NADH + H+ (R01758, EC 1.1.1.-). Catalysed by L-arabinose reductase: CLAFUR5_13793.
O-Succinyl-L-homoserine <=> 2-Oxobutanoate. O-Succinyl-L-homoserine + H2O <=> 2-Oxobutanoate + Succinate + Ammonia (R00999, EC 2.5.1.48). Catalysed by cystathionine gamma-synthase: CLAFUR5_08308, CLAFUR5_12684.
O-Succinyl-L-homoserine <=> L-Homocysteine. O-Succinyl-L-homoserine + Hydrogen sulfide <=> L-Homocysteine + Succinate (R01288, EC 2.5.1.48). Catalysed by cystathionine gamma-synthase: CLAFUR5_08308, CLAFUR5_12684.
Indole-3-acetaldehyde <=> Indole-3-acetate. Indole-3-acetaldehyde + NAD+ + H2O <=> Indole-3-acetate + NADH + H+ (R02678, EC 1.2.1.3). Catalysed by aldehyde dehydrogenase (NAD+): CLAFUR5_00560, CLAFUR5_07030, CLAFUR5_09829, CLAFUR5_09988, CLAFUR5_11421, CLAFUR5_11981.
